One subsystem of AGORA2 Salmonella enterica enterica sv Typhimurium LT2, a genome-scale metabolic model of Salmonella enterica enterica sv Typhimurium LT2, version 2.01: 9 reactions and 8 genes.

- H2O + 1D-myo-inositol 1-phosphate(2-) -> myo-inositol + phosphate in the cytosol. Myo-Inositol 1-Phosphatase (EC 3.1.3.25), encoded by 99287.1.peg.2460.
- myo-inositol + NAD+ -> 2-Inosose + H+ + NADH in the cytosol. inositol 2 dehydrogenase (EC 1.1.1.18), encoded by 99287.1.peg.4262.
- 2-Inosose -> D-2,3-Diketo 4-deoxy-epi-inositol + H2O in the cytosol. 2-Inosose dehydratase (EC 4.2.1.44), encoded by 99287.1.peg.4257.
- D-2,3-Diketo 4-deoxy-epi-inositol + H2O -> 2-deoxy-5-keto-D-gluconic acid + H+ in the cytosol. D-2,3-Diketo 4-deoxy-epi-inositol dehydratase (EC 3.7.1), encoded by 99287.1.peg.4534 and 99287.1.peg.4535.
- 5-Deoxy glucuronic acid <-> 2-deoxy-5-keto-D-gluconic acid in the cytosol. 5-deoxy-glucuronate isomerase (EC 5.3.1.-) (EC 5.3.1.30), encoded by 99287.1.peg.4254.
- ATP + 2-deoxy-5-keto-D-gluconic acid -> ADP + 6-phosphonato-5-dehydro-2-deoxy-D-gluconate(3-) + H+ in the cytosol. 2-Deoxy-5-Keto-D-gluconate kinase (EC 2.7.1.92), encoded by 99287.1.peg.4254 and 99287.1.peg.4536 and 99287.1.peg.4537.
- D-2,3-Diketo 4-deoxy-epi-inositol + H2O -> 5-Deoxy glucuronic acid + H+ in the cytosol. D-2,3-Dikety 4-deoxy-epi-inisitol dehydratase (EC 3.7.1.22), encoded by 99287.1.peg.4534 and 99287.1.peg.4535.
- H2O + 1D-myo-inositol 3-phosphate(2-) -> myo-inositol + phosphate in the cytosol. Myo-Inositol 3-Phosphatase (EC 3.1.3.25), encoded by 99287.1.peg.2460.
- H2O + 1D-myo-inositol 4-phosphate(2-) -> myo-inositol + phosphate in the cytosol. Myo-Inositol 4-Phosphatase (EC 3.1.3.25), encoded by 99287.1.peg.2460.

Subsystem: Inositol phosphate metabolism